Purine metabolism in Gardnerella vaginalis JCP7275
Subsystem of 1261057.4 (emmamglass/bacterialvaginosis_interactions), a genome-scale metabolic model of Gardnerella vaginalis JCP7275. It holds 60 reactions and 51 genes.
The model file names no subsystems; reactions are grouped by the subsystem or pathway that their identifiers have in BiGG, VMH, KEGG or MetaCyc, so a group may be only a fragment of its pathway.
Identifiers like bih:BIP78_1623 are KEGG genes, often of other species, which seem to stand in for this genome's matching genes.

1. 5'-Nucleotidase, EC 3.1.3.5
   AMP + H2O → Adenosine + Phosphate  (cytosol)
   Genes: bih:BIP78_1623

2. N-Ribosyladenine Ribohydrolase, EC 3.2.2.1, 3.2.2.7
   H2O + Adenosine ⇌ Adenine + beta-D-Ribofuranose  (cytosol)
   Genes: gvh:HMPREF9231_1032 or gvg:HMPREF0421_21146 or gvg:HMPREF0421_20900 or tta:Theth_1215

3. Amp Phosphoribohydrolase, EC 3.2.2.4
   H2O + AMP ⇌ alpha-D-Ribose 5-phosphate + Adenine  (cytosol)
   Genes: prag:EKN56_03970

4. ADENPRIBOSYLTRAN-RXN, EC 2.4.2.7, 2.4.2.8
   PRPP + Adenine → PPi + AMP + H+  (cytosol)
   Genes: gvg:HMPREF0421_20854 or gvg:HMPREF0421_20441 or syf:Synpcc7942_2454

5. Inosinase, EC 3.2.2.1, 3.2.2.2
   H2O + Inosine ⇌ HYXN + beta-D-Ribofuranose  (cytosol)
   Genes: gvh:HMPREF9231_1032 or gvg:HMPREF0421_21146 or gvg:HMPREF0421_20900 or tta:Theth_1215

6. Hypoxanthine Phosphoribosyltransferase, EC 2.4.2.8
   PRPP + HYXN → PPi + H+ + IMP  (cytosol)
   Genes: gvg:HMPREF0421_20441

7. 5'-AMP nucleotidase, EC 3.1.3.5, 3.1.3.99
   IMP + H2O ⇌ Inosine + Phosphate  (cytosol)
   Genes: bih:BIP78_1623

8. IMP dehydrogenase, EC 1.1.1.205
   H2O + NAD + IMP ⇌ NADH + H+ + XMP  (cytosol)
   Genes: gvg:HMPREF0421_20943 or gvh:HMPREF9231_0768

9. Xanthosine 5'-Phosphate Phosphohydrolase, EC 3.1.3.5
   XMP + H2O → Xanthosine + Phosphate  (cytosol)
   Genes: bih:BIP78_1623

10. RXN0-363, EC 3.2.2.1, 3.2.2.8
   H2O + Xanthosine ⇌ D-Ribose + XAN  (cytosol)
   Genes: gvh:HMPREF9231_1032 or gvg:HMPREF0421_21146 or gvg:HMPREF0421_20900 or tta:Theth_1215

11. Xmp:Pyrophosphate Phosphoribosyltransferase, EC 2.4.2.22, 2.4.2.8
   XAN + PRPP → PPi + H+ + XMP  (cytosol)
   Genes: gvh:HMPREF9231_0433 or gvg:HMPREF0421_20441

12. Gmp Synthetase, EC 6.3.4.1, 6.3.5.2
   ATP + NH3 + XMP → PPi + AMP + 3 H+ + GMP  (cytosol)
   Genes: gvh:HMPREF9231_0973

13. 5'-AMP nucleotidase, EC 3.1.3.5
   GMP + H2O ⇌ Guanosine + Phosphate  (cytosol)
   Genes: bih:BIP78_1623

14. Guanosine ribohydrolase, EC 3.2.2.1
   H2O + Guanosine ⇌ Guanine + beta-D-Ribofuranose  (cytosol)
   Genes: gvh:HMPREF9231_1032 or gvg:HMPREF0421_21146 or gvg:HMPREF0421_20900 or tta:Theth_1215

15. Diphosphate 5-Phospho-Alpha-D-Ribosyltransferase, EC 2.4.2.22, 2.4.2.7, 2.4.2.8
   Guanine + PRPP → PPi + H+ + GMP  (cytosol)
   Genes: gvh:HMPREF9231_0433 or gvg:HMPREF0421_20854 or gvg:HMPREF0421_20441 or syf:Synpcc7942_2454

16. Guanylate Kinase, EC 2.7.4.8
   ATP + H+ + GMP ⇌ ADP + GDP  (cytosol)
   Genes: gvg:HMPREF0421_20760

17. GMP synthase, EC 6.3.5.2
   H2O + ATP + L-Glutamine + XMP → PPi + AMP + L-Glutamate + 3 H+ + GMP  (cytosol)
   Genes: gvh:HMPREF9231_0973

18. ADENYLOSUCCINATE-SYNTHASE-RXN, EC 6.3.4.4
   GTP + L-Aspartate + IMP → Adenylosuccinate + Phosphate + GDP + 2 H+  (cytosol)
   Genes: gvg:HMPREF0421_20055

19. 6-N-(1,2-dicarboxyethyl)AMP AMP-lyase, EC 4.3.2.2
   Adenylosuccinate ⇌ AMP + Fumarate  (cytosol)
   Genes: gvh:HMPREF9231_0908

20. 6-N-(1,2-Dicarboxyethyl)Amp Amp-Lyase, EC 4.3.2.2
   SAICAR ⇌ Fumarate + AICAR  (cytosol)
   Genes: gvh:HMPREF9231_0908

21. 10-Formyltetrahydrofolate:5'-phosphoribosyl-5-amino-4-, EC 2.1.2.3
   AICAR + 10-Formyltetrahydrofolate ⇌ FAICAR + Tetrahydrofolate  (cytosol)
   Genes: gvh:HMPREF9231_0718

22. Phosphoribosylglycinamide Formyltransferase, EC 2.1.2.2
   10-Formyltetrahydrofolate + GAR ⇌ H+ + Tetrahydrofolate + N-Formyl-GAR  (cytosol)
   Genes: gvh:HMPREF9231_0696

23. Phosphoribosylformylglycinamidine Synthase, EC 6.3.5.3
   N-Formyl-GAR + H2O + ATP + L-Glutamine → 5'-Phosphoribosylformylglycinamidine + ADP + Phosphate + L-Glutamate + H+  (cytosol)
   Genes: gvh:HMPREF9231_0694

24. Phosphoribosylformylglycinamidine Cyclo-Ligase, EC 6.3.3.1
   ATP + 5'-Phosphoribosylformylglycinamidine ⇌ ADP + Phosphate + H+ + AIR  (cytosol)
   Genes: gvh:HMPREF9231_0692 or erm:EYR00_11420 or clt:CM240_2724

25. 5-Amino-1-(5-Phospho-D-Ribosyl)Imidazole:Carbon-Dioxide Ligase (Adp-Forming), EC 6.3.4.18
   AIR + ATP + H2CO3 → 5-phosphoribosyl-5-carboxyaminoimidazole + ADP + Phosphate + 2 H+  (cytosol)
   Genes: gvg:HMPREF0421_20882

26. IMP 1,2-hydrolase (decyclizing), EC 2.1.2.3, 3.5.4.10
   FAICAR → H2O + IMP  (cytosol)
   Genes: gvh:HMPREF9231_0718

27. 2'-Deoxyadenosine 5'-monophosphate phosphohydrolase, EC 3.1.3.5
   dAMP + H2O → Deoxyadenosine + Phosphate  (cytosol)
   Genes: bih:BIP78_1623

28. Sulfate Adenylyltransferase, EC 2.7.7.4
   APS + PPi → Sulfate + ATP  (cytosol)
   Genes: abq:ABAZ39_06030 or rpe:RPE_1761 or gak:X907_0578 or rpd:RPD_1153

29. Adenylylsulfate Kinase, EC 2.7.1.25
   ATP + APS ⇌ 3-phosphoadenylylsulfate + ADP + H+  (cytosol)
   Genes: abq:ABAZ39_06030 or rpe:RPE_1761 or gak:X907_0578 or rpd:RPD_1153

30. 2'-Deoxyguanosine 5'-diphosphate:oxidized-thioredoxin, EC 1.17.4.1
   GDP + trdrd ⇌ dGDP + H2O + trdox  (cytosol)
   Genes: mev:Metev_0772 or gvg:HMPREF0421_21333 or gvg:HMPREF0421_21332

31. dATP:pyruvate O2-phosphotransferase, EC 2.7.1.40
   Phosphoenolpyruvate + H+ + dGDP ⇌ dGTP + Pyruvate  (cytosol)
   Genes: gvh:HMPREF9231_0596

32. GTP:pyruvate 2-O-phosphotransferase, EC 2.7.1.40
   Phosphoenolpyruvate + GDP + H+ ⇌ Pyruvate + GTP  (cytosol)
   Genes: gvh:HMPREF9231_0596

33. dATP:pyruvate 2-O-phosphotransferase, EC 2.7.1.40
   Phosphoenolpyruvate + H+ + dADP ⇌ dATP + Pyruvate  (cytosol)
   Genes: gvh:HMPREF9231_0596

34. dGTP triphosphohydrolase, EC 3.1.5.1
   H2O + dGTP ⇌ Triphosphate + Deoxyguanosine + H+  (cytosol)
   Genes: gvg:HMPREF0421_20910

35. 2'-Deoxyguanosine 5'-triphosphate diphosphohydrolase, EC 3.6.1.-, 3.6.1.19
   H2O + dGTP → PPi + 2 H+ + dGMP  (cytosol)
   Genes: cst:CLOST_0588 or hadh:FRZ61_49710 or gvg:HMPREF0421_20398

36. 2'-Deoxyguanosine 5'-monophosphate phosphohydrolase, EC 3.1.3.5
   dGMP + H2O → Deoxyguanosine + Phosphate  (cytosol)
   Genes: bih:BIP78_1623

37. Dgmp Phosphotransferase, EC 2.7.4.12, 2.7.4.8
   ATP + H+ + dGMP ⇌ ADP + dGDP  (cytosol)
   Genes: gvg:HMPREF0421_20760

38. 2'-Deoxyadenosine 5'-diphosphate:oxidized-thioredoxin, EC 1.17.4.1
   ADP + trdrd ⇌ dADP + H2O + trdox  (cytosol)
   Genes: mev:Metev_0772 or gvg:HMPREF0421_21333 or gvg:HMPREF0421_21332

39. Atp:Damp Phosphotransferase, EC 2.7.4.11, 2.7.4.3
   ATP + H+ + dAMP ⇌ ADP + dADP  (cytosol)
   Genes: gvg:HMPREF0421_21262

40. 3.6.4.9-RXN, EC 3.6.1.15, 3.6.1.3, 3.6.1.5
   H2O + ATP → ADP + Phosphate + H+  (cytosol)
   Genes: cki:Calkr_2296 or ntd:EGO55_16250 or cben:EG339_12470

41. Adenylate Cyclase, Nucleus, EC 4.6.1.1
   ATP → cAMP + PPi + H+  (cytosol)
   Genes: arp:NIES39_A07050 or aba:Acid345_2395 or ter:Tery_3412

42. Guanylate Cyclase, Nucleus, EC 4.6.1.1, 4.6.1.2
   GTP → cGMP + PPi + H+  (cytosol)
   Genes: arp:NIES39_A07050 or aba:Acid345_2395 or ter:Tery_3412

43. Adenylokinase, EC 2.7.4.3
   ATP + AMP + H+ ⇌ 2 ADP  (cytosol)
   Genes: gvg:HMPREF0421_21262

44. 5-carboxyamino-1-(5-phospho-D-ribosyl)imidazole carboxymutase, EC 5.4.99.18
   5'-Phosphoribosyl-4-carboxy-5-aminoimidazole → 5-phosphoribosyl-5-carboxyaminoimidazole + H+  (cytosol)
   Genes: gvg:HMPREF0421_20883

45. Phosphoribosylaminoimidazole-Succinocarboxamide Synthetase, EC 6.3.2.6
   ATP + L-Aspartate + 5'-Phosphoribosyl-4-carboxy-5-aminoimidazole → SAICAR + ADP + Phosphate + 2 H+  (cytosol)
   Genes: gvh:HMPREF9231_0695

46. Gtp Diphosphokinase, EC 2.7.6.5
   ATP + GTP ⇌ AMP + 2 H+ + Guanosine 5'-triphosphate,3'-diphosphate  (cytosol)
   Genes: gvh:HMPREF9231_0928

47. Guanosine-5'-Triphosphate,3'-Diphosphate Pyrophosphatase, EC 3.6.1.11, 3.6.1.40
   Guanosine 5'-triphosphate,3'-diphosphate + H2O → Guanosine 3',5'-bis(diphosphate) + Phosphate + H+  (cytosol)
   Genes: gvg:HMPREF0421_20721

48. Guanosine-3',5'-bis(diphosphate) 3'-pyrophosphohydrolase, EC 3.1.7.2
   H2O + Guanosine 3',5'-bis(diphosphate) → PPi + GDP  (cytosol)
   Genes: gvh:HMPREF9231_0928

49. 1-(5'-Phosphoribosyl)-5-Amino-4-Imidazolecarboxamide:Pyrophosphate Phosphoribosyltransferase, EC 2.4.2.7
   5-Amino-4-imidazolecarboxyamide + PRPP → AICAR + PPi + H+  (cytosol)
   Genes: gvg:HMPREF0421_20854 or syf:Synpcc7942_2454

50. APS:ATP adenylyltransferase, EC 2.7.7.53
   ATP + APS → AppppA + Sulfate + H+  (cytosol)
   Genes: dma:DMR_24830 or cef:CE0265

51. P1,P4-Bis(5'-Adenosyl)-Tetraphosphate Adenylohydrolase, EC 3.6.1.17, 3.6.1.61
   H2O + AppppA ⇌ ATP + AMP + H+  (cytosol)
   Genes: pas:Pars_2202

52. ADP:ATP adenylyltransferase, EC 2.7.7.53
   ATP + ADP → Phosphate + H+ + AppppA  (cytosol)
   Genes: dma:DMR_24830 or cef:CE0265

53. 2'-Deoxyinosine-5'-triphosphate pyrophosphohydrolase, EC 3.6.1.-, 3.6.1.19
   dITP + H2O → dIMP + PPi + 2 H+  (cytosol)
   Genes: cst:CLOST_0588 or hadh:FRZ61_49710 or gvg:HMPREF0421_20398

54. GTP diphosphohydrolase (diphosphate-forming), EC 3.6.1.19, 3.6.1.8
   H2O + GTP → PPi + 2 H+ + GMP  (cytosol)
   Genes: cst:CLOST_0588 or hadh:FRZ61_49710 or gvg:HMPREF0421_20398

55. Inosine 5'-triphosphate pyrophosphohydrolase, EC 3.6.1.-, 3.6.1.19, 3.6.1.8
   ITP + H2O → PPi + 2 H+ + IMP  (cytosol)
   Genes: cst:CLOST_0588 or hadh:FRZ61_49710 or gvg:HMPREF0421_20398

56. Glutamine Ribosylpyrophosphate 5-Phosphate Amidotransferase, EC 2.4.2.14
   H2O + L-Glutamine + PRPP → PPi + L-Glutamate + H+ + 5-Phosphoribosylamine  (cytosol)
   Genes: gvg:HMPREF0421_20875

57. Phosphoribosylglycinamide Synthetase, EC 6.3.4.13
   Glycine + 5-Phosphoribosylamine + ATP → GAR + ADP + Phosphate + H+  (cytosol)
   Genes: gvg:HMPREF0421_20877

58. P1,P4-Bis(5'-nucleosyl)-tetraphosphate nucleotidohydrolase, EC 3.6.1.17
   XppppX + H2O → H+ + XMP + XTP  (cytosol)
   Genes: pas:Pars_2202

59. XTP pyrophosphohydrolase, EC 3.6.1.-, 3.6.1.19, 3.6.1.66
   XTP + H2O → PPi + 2 H+ + XMP  (cytosol)
   Genes: cst:CLOST_0588 or hadh:FRZ61_49710 or gvg:HMPREF0421_20398

60. Bis(5'-Nucleosyl)-Tetraphosphatase (Asymmetrical), EC 3.6.1.17
   GppppG + H2O → GTP + H+ + GMP  (cytosol)
   Genes: pas:Pars_2202

Genes: bih:BIP78_1623, abq:ABAZ39_06030, rpe:RPE_1761, gak:X907_0578, rpd:RPD_1153, prag:EKN56_03970, mev:Metev_0772, gvg:HMPREF0421_21333, gvg:HMPREF0421_21332, gvh:HMPREF9231_0694, cki:Calkr_2296, ntd:EGO55_16250, cben:EG339_12470, arp:NIES39_A07050, aba:Acid345_2395, ter:Tery_3412, gvg:HMPREF0421_21262, gvh:HMPREF9231_0433, gvg:HMPREF0421_20441, gvg:HMPREF0421_20854, syf:Synpcc7942_2454, gvh:HMPREF9231_0596, gvg:HMPREF0421_20721, gvg:HMPREF0421_20910, gvg:HMPREF0421_20883, gvg:HMPREF0421_20943, gvh:HMPREF9231_0768, gvh:HMPREF9231_0718, gvg:HMPREF0421_20877, gvg:HMPREF0421_20882, gvh:HMPREF9231_0695, gvh:HMPREF9231_0928, gvh:HMPREF9231_1032, gvg:HMPREF0421_21146, gvg:HMPREF0421_20900, tta:Theth_1215, gvg:HMPREF0421_20760, dma:DMR_24830, cef:CE0265, gvh:HMPREF9231_0692, erm:EYR00_11420, clt:CM240_2724, gvh:HMPREF9231_0973, cst:CLOST_0588, hadh:FRZ61_49710, gvg:HMPREF0421_20398, gvg:HMPREF0421_20055, gvh:HMPREF9231_0696, gvg:HMPREF0421_20875, pas:Pars_2202, gvh:HMPREF9231_0908